One subsystem of Nostoc-punctiforme (paromita98/RECONSTRUCTION-OF-GENOME-SCALE-METABOLIC-MODEL), a genome-scale metabolic model of Nostoc punctiforme: 8 reactions and 3 genes.

1. (S)-malate:NAD+ oxidoreductase, EC 1.1.1.37
   NAD + L-Malate <-> H+ + NADH + Oxaloacetate  (cytosol)
   Genes: NC_010628_1_4950646_4949783
   KEGG R00342; MetaNetX MNXR101439

2. (S)-malate hydro-lyase (fumarate-forming), EC 4.2.1.2
   L-Malate <-> H2O + Fumarate  (cytosol)
   Genes: NC_010628_1_3176410_3177783
   KEGG R01082; MetaNetX MNXR99705

3. fumarate reductase, EC 1.3.5.1
   Fumarate + Menaquinol 8 -> Succinate + Menaquinone 8  (cytosol)
   Genes: NC_010628_1_3432224_3430503

4. fumarate reductase complex (i.e. FRD, involved in anaerobic respiration, repressed in aerobic respiration), EC 1.3.5.1
   Succinate + Ubiquinone-8 -> Fumarate + Ubiquinol-8  (cytosol)
   Genes: NC_010628_1_3432224_3430503

5. fumarate reductase, EC 1.3.5.1
   Fumarate + 2-Demethylmenaquinol 8 -> Succinate + 2-Demethylmenaquinone 8  (cytosol)
   Genes: NC_010628_1_3432224_3430503

6. Succinic dehydrogenase, EC 1.3.5.1
   Succinate + Ubiquinone-6 -> Fumarate + Ubiquinol-6  (cytosol)
   Genes: NC_010628_1_3432224_3430503

7. succinate dehydrogenase (menaquinol 7:0 proton), EC 1.3.5.1
   Fumarate [cytosol] + mql7 [extracellular space] <-> Succinate [cytosol] + Menaquinone 7 [extracellular space]
   Genes: NC_010628_1_3432224_3430503

8. succinate dehydrogenase (methylmenaquinol 7: 0proton), EC 1.3.5.1
   Fumarate [cytosol] + methymenaquinol 7 [extracellular space] -> Succinate [cytosol] + methylmenaquinone 7 [extracellular space]
   Genes: NC_010628_1_3432224_3430503

Subsystem: pyruvate fermentation to propanoate I